# Biosynthesis of cofactors - Secondary endosymbiont of Trabutina mannipara
KEGG pathway senm01240
Organism: Secondary endosymbiont of Trabutina mannipara (Prokaryotes > Bacteria > Enterobacteria > unclassified mealybug symbionts)
Derived from the reference map by orthology, which does not show that the pathway is active here.
Only part of this genome's gene assignments is listed here.
Class: Pathway map

Reactions:
- L-Glutamate => L-Glutamyl-tRNA(Glu). tRNA(Glu) + L-Glutamate + ATP <=> L-Glutamyl-tRNA(Glu) + Diphosphate + AMP (R05578, EC 6.1.1.17). Catalysed by glutamyl-tRNA synthetase: gltX (TRABTM_A_00430).
- 5-Amino-6-(1-D-ribitylamino)uracil + L-3,4-Dihydroxybutan-2-one 4-phosphate => 6,7-Dimethyl-8-(D-ribityl)lumazine. 5-Amino-6-(1-D-ribitylamino)uracil + L-3,4-Dihydroxybutan-2-one 4-phosphate <=> 6,7-Dimethyl-8-(D-ribityl)lumazine + 2 H2O + Orthophosphate (R04457, EC 2.5.1.78). Catalysed by 6,7-dimethyl-8-ribityllumazine synthase: ribH (TRABTM_A_00910).
- 6,7-Dimethyl-8-(D-ribityl)lumazine => Riboflavin. 2 6,7-Dimethyl-8-(D-ribityl)lumazine <=> Riboflavin + 5-Amino-6-(1-D-ribitylamino)uracil (R00066, EC 2.5.1.9). Catalysed by riboflavin synthase: ribE (TRABTM_A_02130).
- Adenylyl-[sulfur-carrier protein] => Thiocarboxy-[sulfur-carrier protein]. [Enzyme]-S-sulfanylcysteine + Adenylyl-[sulfur-carrier protein] + Reduced acceptor <=> AMP + Thiocarboxy-[sulfur-carrier protein] + [Enzyme]-cysteine + Acceptor (R07461, EC 2.8.1.4). Catalysed by tRNA uracil 4-sulfurtransferase: thiI (TRABTM_A_00930).
- L-Glutamine => Carbamoyl phosphate. 2 ATP + L-Glutamine + HCO3- + H2O <=> 2 ADP + Orthophosphate + L-Glutamate + Carbamoyl phosphate (R00575, EC 6.3.5.5). Catalysed by carbamoyl-phosphate synthase large subunit: carB (TRABTM_A_00720); carbamoyl-phosphate synthase small subunit: carA (TRABTM_A_00730).
- L-Cysteine => [Enzyme]-S-sulfanylcysteine. [Enzyme]-cysteine + L-Cysteine <=> [Enzyme]-S-sulfanylcysteine + L-Alanine (R07460, EC 2.8.1.7). Catalysed by cysteine desulfurase: iscS (TRABTM_A_01040).
